Valine, leucine and isoleucine biosynthesis in Streptococcus suis SC84
Subsystem of 568813.3 (emmamglass/Bacterial_Pathogens_GENRE_Database), a genome-scale metabolic model of Streptococcus suis SC84. It holds 17 reactions and 9 genes.
The model file names no subsystems; reactions are grouped by the subsystem or pathway that their identifiers have in BiGG, VMH, KEGG or MetaCyc, so a group may be only a fragment of its pathway.
The model names genes by KEGG entries, such as ssu:SSU05_1947. These are probably homologs, not this organism's own genes.

- D-Citramalate <=> H2O + Citraconate in the cytosol. (R)-2-Methylmalate Hydro-Lyase (EC 4.2.1.35), encoded by ssu:SSU05_1947 or ssb:SSUBM407_1808.
- Citraconate + H2O <=> D-erythro-3-Methylmalate in the cytosol. 2-methylmaleate hydratase, encoded by ssu:SSU05_1947 or ssb:SSUBM407_1808.
- NAD + D-erythro-3-Methylmalate => NADH + CO2 + 2-Oxobutyrate in the cytosol. (2R,3S)-3-methylmalate:NAD+ oxidoreductase (EC 1.1.1.85), encoded by ssb:SSUBM407_1810.
- Pyruvate + H+ + 2-Oxobutyrate <=> CO2 + 2-Aceto-2-hydroxybutanoate in the cytosol. Acetolactate Synthase (EC 2.2.1.6), encoded by ssb:SSUBM407_1753 or ssb:SSUBM407_1754.
- 2-Aceto-2-hydroxybutanoate <=> (R)-3-Hydroxy-3-methyl-2-oxopentanoate in the cytosol. (S)-2-Aceto-2-hydroxybutanoate:NADP+ oxidoreductase (isomerizing) (EC 1.1.1.86, 5.4.99.3), encoded by ssb:SSUBM407_1752.
- NADP + 2,3-Dihydroxy-3-methylvalerate <=> NADPH + H+ + (R)-3-Hydroxy-3-methyl-2-oxopentanoate in the cytosol. (R)-2,3-Dihydroxy-3-methylpentanoate:NADP+ oxidoreductase (EC 1.1.1.86), encoded by ssb:SSUBM407_1752.
- 3-Isopropylmalate <=> H2O + 2-Isopropylmaleate in the cytosol. Isopropylmalate Isomerase (EC 4.2.1.33), encoded by ssu:SSU05_1947 or ssb:SSUBM407_1808.
- 2-Isopropylmalate <=> 2-Isopropylmaleate + H2O in the cytosol. Isopropylmalate Isomerase (EC 4.2.1.33), encoded by ssu:SSU05_1947 or ssb:SSUBM407_1808.
- L-Valine + Pyruvate <=> 3-Methyl-2-oxobutanoate + L-Alanine in the cytosol. Valine--Pyruvate Aminotransferase (EC 2.6.1.66), encoded by ssb:SSUBM407_0308.
- H2O + Acetyl-CoA + 3-Methyl-2-oxobutanoate => CoA + H+ + 2-Isopropylmalate in the cytosol. 2-Isopropylmalate Synthase (EC 2.3.3.13, 4.1.3.12), encoded by ssu:SSU05_1949.
- 2 Pyruvate + H+ => CO2 + (2S)-2-hydroxy-2-methyl-3-oxobutanoate in the cytosol. (S)-2-acetolactate pyruvate-lyase (carboxylating) (EC 2.2.1.6, 4.1.3.18), encoded by ssb:SSUBM407_1753 or ssb:SSUBM407_1754.
- NADPH + H+ + (2S)-2-hydroxy-2-methyl-3-oxobutanoate <=> NADP + (2R)-2,3-dihydroxy-3-methylbutanoate in the cytosol. (R)-2,3-Dihydroxy-3-methylbutanoate:NADP+ oxidoreductase (isomerizing) (EC 1.1.1.86), encoded by ssb:SSUBM407_1752.
- (2R)-2,3-dihydroxy-3-methylbutanoate => H2O + 3-Methyl-2-oxobutanoate in the cytosol. (R)-2,3-Dihydroxy-3-methylbutanoate hydro-lyase (EC 4.2.1.9), encoded by ssb:SSUBM407_1758.
- (2S)-2-hydroxy-2-methyl-3-oxobutanoate <=> 2-Oxo-3-hydroxyisovalerate in the cytosol. (S)-2-Acetolactate methylmutase (EC 1.1.1.86, 5.4.99.3), encoded by ssb:SSUBM407_1752.
- NADP + 2,3-Dihydroxy-isovalerate <=> NADPH + H+ + 2-Oxo-3-hydroxyisovalerate in the cytosol. (R)-2,3-Dihydroxy-3-methylbutanoate:NADP+ oxidoreductase (EC 1.1.1.86), encoded by ssb:SSUBM407_1752.
- NAD + 3-Isopropylmalate <=> 2-isopropyl-3-oxosuccinate + NADH + H+ in the cytosol. (2R,3S)-3-isopropylmalate:NAD+ oxidoreductase (EC 1.1.1.85), encoded by ssb:SSUBM407_1810.
- 2,3-Dihydroxy-3-methylvalerate => H2O + 3MOP in the cytosol. Dihydroxy-Acid Dehydratase (EC 4.2.1.9), encoded by ssb:SSUBM407_1758.